Model Exported from COBRA Toolbox (hzauzqy/Exogenous-Nutrients): genome-scale metabolic model of Pseudomonas aeruginosa PAO1
File iPae1146.xml in the GitHub repository hzauzqy/Exogenous-Nutrients.

The model has 1496 reactions, 1284 metabolites and 1147 genes. Metabolites by compartment: cytosol 1083, extracellular space 201.
The model file names no subsystems; reactions are grouped by the subsystem or pathway that their identifiers have in BiGG, VMH, KEGG or MetaCyc, so a group may be only a fragment of its pathway.

Subsystems (reactions, genes):
- Reactions with no subsystem: 450, 274
- Transport: 245, 319
- Exchange and demand reactions: 172, 0
- Purine metabolism: 55, 47
- Fatty acid biosynthesis: 41, 20
- Pyrimidine metabolism: 36, 31
- Arginine and proline metabolism: 28, 29
- Glycine, serine and threonine metabolism: 26, 63
- Cysteine and methionine metabolism: 21, 22
- Porphyrin and chlorophyll metabolism: 20, 27
- Fatty acid elongation: 19, 15
- Alanine, aspartate and glutamate metabolism: 15, 25
- Pentose phosphate pathway: 14, 14
- Phenylalanine, tyrosine and tryptophan biosynthesis: 14, 18
- Glycolysis / Gluconeogenesis: 13, 19
- Valine, leucine and isoleucine degradation: 13, 11
- Histidine metabolism: 13, 21
- Vitamin B6 metabolism: 12, 8
- Fatty Acid Degradation: 11, 11
- Pantothenate and CoA biosynthesis: 11, 11
- Ubiquinone and other terpenoid-quinone biosynthesis: 11, 24
- Pyruvate metabolism: 10, 16
- Folate biosynthesis: 10, 9
- Citrate cycle (TCA cycle): 9, 14
- Nicotinate and nicotinamide metabolism: 9, 7
- Benzoate degradation: 9, 14
- Fructose and mannose metabolism: 8, 10
- Amino sugar and nucleotide sugar metabolism: 8, 7
- Terpenoid backbone biosynthesis: 8, 7
- Riboflavin metabolism: 8, 6
- Lysine biosynthesis: 8, 8
- Lipopolysaccharide biosynthesis: 8, 7
- Aminoacyl-tRNA biosynthesis: 7, 9
- Glycerophospholipid metabolism: 6, 6
- Tyrosine metabolism: 6, 10
- Glyoxylate and dicarboxylate metabolism: 6, 13
- Thiamine metabolism: 6, 6
- beta-Alanine metabolism: 5, 6
- Streptomycin biosynthesis: 5, 5
- Nitrogen metabolism: 4, 7
- Butanoate metabolism: 4, 3
- One carbon pool by folate: 4, 3
- Glutathione metabolism: 4, 4
- Propanoate metabolism: 4, 6
- Valine, leucine and isoleucine biosynthesis: 4, 6
- superpathway of chorismate metabolism: 4, 4
- Biotin metabolism: 4, 4
- Starch and sucrose metabolism: 4, 3
- Peptidoglycan biosynthesis: 4, 3
- Pentose and glucuronate interconversions: 3, 6
- Synthesis and degradation of ketone bodies: 3, 3
- Glycerolipid metabolism: 3, 5
- Lysine degradation: 3, 1
- Galactose metabolism: 3, 6
- Tryptophan metabolism: 3, 3
- D-Glutamine and D-glutamate metabolism: 3, 3
- Sulfur metabolism: 2, 4
- long-chain fatty acid activation: 2, 5
- Phenylalanine metabolism: 2, 3
- Biosynthesis of siderophore group nonribosomal peptides: 2, 3
- phenazine-1-carboxylate biosynthesis: 2, 4
- D-Alanine metabolism: 2, 4
- Methane metabolism: 2, 2
- C5-Branched dibasic acid metabolism: 2, 2
- Phosphonate and phosphinate metabolism: 2, 2
- catechol degradation to beta-ketoadipate: 2, 2
- Ascorbate and aldarate metabolism: 1, 4
- Carbon fixation pathways in prokaryotes: 1, 4
- pentose phosphate pathway (oxidative branch) I: 1, 2
- 2-deoxy-D-glucose 6-phosphate degradation: 1, 4
- aerobic respiration I (cytochrome c): 1, 2
- superpathway of cytosolic glycolysis (plants), pyruvate dehydrogenase and TCA cycle: 1, 3
- pyruvate fermentation to acetate and lactate I: 1, 5
- acetoin degradation: 1, 3
- superpathway of branched chain amino acid biosynthesis: 1, 1
- Chloroalkane and chloroalkene degradation: 1, 1
- molybdenum cofactor biosynthesis: 1, 6
- Taurine and hypotaurine metabolism: 1, 2
- L-lysine biosynthesis I: 1, 1
- nitrate reduction I (denitrification): 1, 5
- superpathway of fatty acid biosynthesis initiation (E. coli): 1, 2
- itaconate degradation: 1, 2
- glycerol-3-phosphate to cytochrome bo oxidase electron transfer: 1, 2
- TCA cycle VII (acetate-producers): 1, 2
- superoxide radicals degradation: 1, 2
- ATP biosynthesis: 1, 9
- Carbon fixation in photosynthetic organisms: 1, 1
- itaconate biosynthesis I: 1, 1
- stearate biosynthesis III (fungi): 1, 1
- Selenocompound metabolism: 1, 1
- superpathway of histidine, purine, and pyrimidine biosynthesis: 1, 1
- enterobacterial common antigen biosynthesis: 1, 1
- Cyanoamino acid metabolism: 1, 1
- glycerol degradation I: 1, 1
- superpathway of phospholipid biosynthesis I (bacteria): 1, 2
- superpathway of purine nucleotides de novo biosynthesis II: 1, 1
- ubiquinol-9 biosynthesis (prokaryotic): 1, 2
- (aminomethyl)phosphonate degradation: 1, 1
- Penicillin and cephalosporin biosynthesis: 1, 1
- superpathway of (Kdo)2-lipid A biosynthesis: 1, 1
- Aminobenzoate degradation: 1, 1
- S-methyl-5-thio-alpha-D-ribose 1-phosphate degradation II: 1, 1
- pyruvate to cytochrome bo oxidase electron transfer: 1, 1
- superpathway of L-arginine and L-ornithine degradation: 1, 0
- Biomass and maintenance functions: 1, 0

Biomass reaction PAO1_Biomass: 0.0001 Ubiquinol-9 + 0.0013602 pe170cyc + 0.0030243 pe190cyc + 0.00079222 pg170cyc + 0.0015844 pg190cyc + 0.00053681 clpn170cyc + 0.00097843 clpn190cyc + 59.81 H2O + 59.81 ATP + 0.10147 AMP + 0.22711 L-Glutamate + 0.0001 Heme + 0.31517 Glycine + 0.43505 L-Alanine + 0.10702 L-Lysine + 0.19852 L-Aspartate + 0.20202 CMP + 0.28478 L-Arginine + 0.15885 L-Glutamine + 0.20628 L-Serine + 0.075597 L-Methionine + 0.055547 L-Tryptophan + 0.13262 L-Phenylalanine + 0.094677 L-Tyrosine + 0.037522 L-Cysteine + 0.099817 UMP + 0.46473 L-Leucine + 0.56945 Putrescine + 0.080962 L-Histidine + 0.0001 5-10-Methylenetetrahydrofolate + 0.19855 GMP + 0.18967 L-Proline + 0.098535 L-Asparagine + 2.5e-05 Glycogen + 0.25796 L-Valine + 0.15587 L-Threonine + 0.03128 dCMP + 0.016114 dAMP + 0.03128 dGMP + 0.016114 dTMP + 0.15571 L-Isoleucine + 0.0078591 cardiolipin tetrahexadecanoyl + 0.0041649 cardiolipin tetrahexadec-9-enoyl + 0.00037815 cardiolipin tetraoctadecanoyl + 0.011889 cardiolipin tetraoctadec-11-enoyl + 0.047824 phosphatidylethanolamine dihexadecanoyl + 0.020287 phosphatidylethanolamine dihexadec-9enoyl + 0.0020692 phosphatidylethanolamine dioctadecanoyl + 0.068198 phosphatidylethanolamine dioctadec-11-enoyl + 0.012557 Phosphatidylglycerol dihexadecanoyl + 0.0037982 Phosphatidylglycerol dihexadec-9-enoyl + 0.00042166 Phosphatidylglycerol dioctadecanoyl + 0.011557 Phosphatidylglycerol dioctadec-11-enoyl + 0.053367 Peptidoglycan polymer (n subunits) + 0.025523 Pseudomonas aeruginosa Lipid A => 59.81 ADP + 59.81 Phosphate + 0.69664 PPi + 59.81 H+

Biomass reaction PA_Biomass_v13ub: 1e-06 Ubiquinol-9 + 0.0013602 pe170cyc + 0.0030243 pe190cyc + 0.00079222 pg170cyc + 0.0015844 pg190cyc + 0.00053681 clpn170cyc + 0.00097843 clpn190cyc + 59.81 H2O + 59.81 ATP + 0.10147 AMP + 0.22711 L-Glutamate + 1e-06 Heme + 0.31517 Glycine + 0.43505 L-Alanine + 0.10702 L-Lysine + 0.19852 L-Aspartate + 0.20202 CMP + 0.28478 L-Arginine + 0.15885 L-Glutamine + 0.20628 L-Serine + 0.075597 L-Methionine + 0.055547 L-Tryptophan + 0.13262 L-Phenylalanine + 0.094677 L-Tyrosine + 0.037522 L-Cysteine + 0.099817 UMP + 0.46473 L-Leucine + 0.56945 Putrescine + 0.080962 L-Histidine + 0.19855 GMP + 0.18967 L-Proline + 0.098535 L-Asparagine + 2.5e-05 Glycogen + 0.25796 L-Valine + 0.15587 L-Threonine + 0.03128 dCMP + 0.016114 dAMP + 0.03128 dGMP + 0.016114 dTMP + 0.15571 L-Isoleucine + 0.0078591 cardiolipin tetrahexadecanoyl + 0.0041649 cardiolipin tetrahexadec-9-enoyl + 0.00037815 cardiolipin tetraoctadecanoyl + 0.011889 cardiolipin tetraoctadec-11-enoyl + 0.047824 phosphatidylethanolamine dihexadecanoyl + 0.020287 phosphatidylethanolamine dihexadec-9enoyl + 0.0020692 phosphatidylethanolamine dioctadecanoyl + 0.068198 phosphatidylethanolamine dioctadec-11-enoyl + 0.012557 Phosphatidylglycerol dihexadecanoyl + 0.0037982 Phosphatidylglycerol dihexadec-9-enoyl + 0.00042166 Phosphatidylglycerol dioctadecanoyl + 0.011557 Phosphatidylglycerol dioctadec-11-enoyl + 0.053367 Peptidoglycan polymer (n subunits) + 0.025523 Pseudomonas aeruginosa Lipid A => 59.81 ADP + 59.81 Phosphate + 0.69664 PPi + 59.81 H+